5-N-acetylardeemin biosynthesis in an organism or community that the file does not name
Subsystem of Generated from BioCyc Pathway/Genome Database (bernardnguyen/RetSynth), a genome-scale metabolic model of an organism or community that the file does not name. It holds 3 reactions and 2 genes.

- anthranilate + L-alanine + L-tryptophan + 3 ATP → ardeemin FQ + 3 AMP + 3 diphosphate + H2O + 2 H+ in the CCO-CYTOSOL. RXN-15762 (EC 6.3.2.-), encoded by G-34529.
- ardeemin FQ + dimethylallyl diphosphate → ardeemin + diphosphate in the CCO-CYTOSOL. RXN-15763 (EC 2.5.1.-), encoded by G-34531.
- ardeemin + acetyl-CoA → 5-N-acetylardeemin + CoA in the CCO-CYTOSOL. ardeemin acetyltransferase (EC 2.3.1.-), no gene assigned.